Cardiolipin Biosynthesis CL(18:0/22:5(7Z,10Z,13Z,16Z,19Z)/18:0/18:2(9Z,12Z)) (SMP0213510)

Organism: Homo sapiens
Category: Metabolite Pathway / Metabolic

Description
Cardiolipin (CL) is an important component of the inner mitochondrial membrane where it constitutes about 20% of the total lipid composition. It is essential for the optimal function of numerous enzymes that are involved in mitochondrial energy metabolism (Wikipedia). Cardiolipin biosynthesis occurs mainly in the mitochondria, but there also exists an alternative synthesis route for CDP-diacylglycerol that takes place in the endoplasmic reticulum. This second route may supplement this pathway. All membrane-localized enzymes are coloured dark green in the image. First, dihydroxyacetone phosphate (or glycerone phosphate) from glycolysis is used by the cytosolic enzyme glycerol-3-phosphate dehydrogenase [NAD(+)] to synthesize sn-glycerol 3-phosphate. Second, the mitochondrial outer membrane enzyme glycerol-3-phosphate acyltransferase esterifies an acyl-group to the sn-1 position of sn-glycerol 3-phosphate to form 1-acyl-sn-glycerol 3-phosphate (lysophosphatidic acid or LPA). Third, the enzyme 1-acyl-sn-glycerol-3-phosphate acyltransferase converts LPA into phosphatidic acid (PA or 1,2-diacyl-sn-glycerol 3-phosphate) by esterifying an acyl-group to the sn-2 position of the glycerol backbone. PA is then transferred to the inner mitochondrial membrane to continue cardiolipin synthesis. Fourth, magnesium-dependent phosphatidate cytidylyltransferase catalyzes the conversion of PA into CDP-diacylglycerol. Fifth, CDP-diacylglycerol--glycerol-3-phosphate 3-phosphatidyltransferase synthesizes phosphatidylglycerophosphate (PGP). Sixth, phosphatidylglycerophosphatase and protein-tyrosine phosphatase dephosphorylates PGP to form phosphatidylglycerol (PG). Last, cardiolipin synthase catalyzes the synthesis of cardiolipin by transferring a phosphatidyl group from a second CDP-diacylglycerol to PG. It requires a divalent metal cation cofactor.

Proteins
Glycerol-3-phosphate dehydrogenase [NAD(+)], cytoplasmic (GPD1, P21695); 1-Acyl-sn-glycerol-3-phosphate acyltransferase epsilon (AGPAT5, Q9NUQ2); Phosphatidate cytidylyltransferase 2 (CDS2, O95674); CDP-diacylglycerol--glycerol-3-phosphate 3-phosphatidyltransferase, mitochondrial (PGS1, Q32NB8); Phosphatidylglycerophosphatase and protein-tyrosine phosphatase 1 (PTPMT1, Q8WUK0); Cardiolipin synthase (CRLS1, Q9UJA2); Glycerol-3-phosphate acyltransferase

Genes in the diagram
GPAM

Metabolites
CDP-DG(18:0/18:2(9Z,12Z)); CDP-DG(18:0/22:5(7Z,10Z,13Z,16Z,19Z)); Clupanodonoyl-CoA; Coenzyme A; Cytidine monophosphate; Cytidine triphosphate; Dihydroxyacetone phosphate; Glycerol 3-phosphate; Heptadecanoyl-CoA; Hydrogen Ion; LysoPA(18:0/0:0); NAD; NADH; PA(18:0/22:5(7Z,10Z,13Z,16Z,19Z)); PG(16:0/16:0); PGP(18:0/22:5(7Z,10Z,13Z,16Z,19Z)); Phosphate; Pyrophosphate; Water

Reactions among these elements
1. Dihydroxyacetone phosphate + NADH => Glycerol 3-phosphate + NAD; catalysed by Glycerol-3-phosphate dehydrogenase [NAD(+)], cytoplasmic (GPD1)
2. LysoPA(18:0/0:0) + Clupanodonoyl-CoA => PA(18:0/22:5(7Z,10Z,13Z,16Z,19Z)) + Coenzyme A; catalysed by 1-Acyl-sn-glycerol-3-phosphate acyltransferase epsilon (AGPAT5)
3. Cytidine triphosphate + PA(18:0/22:5(7Z,10Z,13Z,16Z,19Z)) => Pyrophosphate + CDP-DG(18:0/22:5(7Z,10Z,13Z,16Z,19Z)); catalysed by Phosphatidate cytidylyltransferase 2 (CDS2)
4. CDP-DG(18:0/22:5(7Z,10Z,13Z,16Z,19Z)) + Glycerol 3-phosphate => PGP(18:0/22:5(7Z,10Z,13Z,16Z,19Z)) + Cytidine monophosphate; catalysed by CDP-diacylglycerol--glycerol-3-phosphate 3-phosphatidyltransferase, mitochondrial (PGS1)

References
PMID 16678169, PMID 21173190, PMID 22409430, PMID 18238778, PMID 16460752, PMID 24549054, PMID 7772607, PMID 14702039, PMID 17974005